KBase model GCF_000972245.3: Pyruvate metabolism
Organism: Priestia filamentosa
9 reactions and 9 genes.
The model file names no subsystems; reactions are grouped by the subsystem or pathway that their identifiers have in BiGG, VMH, KEGG or MetaCyc, so a group may be only a fragment of its pathway.

reaction | equation | compartment | EC | gene rule | PMID
(S)-lactaldehyde:NAD+ oxidoreductase | H2O + NAD + L-Lactaldehyde <=> NADH + 2 H+ + L-Lactate | cytosol | 1.2.1.-, 1.2.1.21, 1.2.1.22 | BEH_RS08995 | -
(S)-Lactate:ferricytochrome-c 2-oxidoreductase | 2 Cytochrome c3+ + L-Lactate <=> Pyruvate + 2 H+ + 2 Cytochrome c2+ | cytosol | 1.1.2.3 | BEH_RS12225 | -
ATP:pyruvate,water phosphotransferase | H2O + ATP + Pyruvate => Phosphate + AMP + Phosphoenolpyruvate + 3 H+ | cytosol | 2.7.9.2 | BEH_RS08550 | -
Acetyl phosphate phosphohydrolase | H2O + Acetylphosphate => Phosphate + Acetate + H+ | cytosol | 3.6.1.7 | BEH_RS02615 | -
acetyl-CoA:glyoxylate C-acetyltransferase (thioester-hydrolysing, carboxymethyl-forming) | H2O + Acetyl-CoA + Glyoxalate => CoA + H+ + L-Malate | cytosol | 2.3.3.9, 4.1.3.2 | BEH_RS14740 | -
(S)-Malate:(acceptor) oxidoreductase | FAD + H+ + L-Malate <=> Oxaloacetate + FADH2 | cytosol | 1.1.5.4 | BEH_RS10840 | -
oxaloacetate carboxy-lyase (pyruvate-forming) | Oxaloacetate + H+ => CO2 + Pyruvate | cytosol | 1.1.1.38, 1.1.1.40, 4.1.1.112 | BEH_RS22590 | -
(S)-malate:NAD+ oxidoreductase (decarboxylating) | NAD + L-Malate => NADH + CO2 + Pyruvate | cytosol | 1.1.1.38, 1.1.1.39 | BEH_RS16280 | -
(S)-Malate:NADP+ oxidoreductase(oxaloacetate-decarboxylating) | NADP + L-Malate => NADPH + CO2 + Pyruvate | cytosol | 1.1.1.40 | BEH_RS21150 | -